One subsystem of AGORA2 Enterococcus faecium VAN 335, a genome-scale metabolic model of Enterococcus faecium VAN 335, version 2.01: 3 reactions and 1 gene.

reaction | equation | compartment | EC | gene rule | PMID
Myo-Inositol 1-Phosphatase | H2O + 1D-myo-inositol 1-phosphate(2-) → myo-inositol + phosphate | cytosol | 3.1.3.25 | SKW_RS14325 | -
Myo-Inositol 3-Phosphatase | H2O + 1D-myo-inositol 3-phosphate(2-) → myo-inositol + phosphate | cytosol | 3.1.3.25 | SKW_RS14325 | -
Myo-Inositol 4-Phosphatase | H2O + 1D-myo-inositol 4-phosphate(2-) → myo-inositol + phosphate | cytosol | 3.1.3.25 | SKW_RS14325 | -

Subsystem: Inositol phosphate metabolism